Reactions with no subsystem in an organism or community that the file does not name (part 14 of 14)
Subsystem of pairedModel_3B05_Kbase.sbml_I3M17_Kbase (ashi198/FBA_analysis), a genome-scale metabolic model of an organism or community that the file does not name. It holds 2012 reactions.

1866. fatty acid CoA ligase hexadecenoate peroxisomal (I3M17_Kbase.sbml_R_rxn09450_c0)
   CoA + ATP + hexadecenoate -> PPi + AMP + Hexadecenoyl CoA  (cytosol_0)
   Note: PROTEIN_ASSOCIATION:I3M17.fsa_assembly.RAST.CDS.1961

1867. RXN0 382c (I3M17_Kbase.sbml_R_rxn08380_c0)
   ATP + 1 Deoxy D xylulose -> H plus + ADP + 1 deoxy D xylulose5 phosphate  (cytosol_0)
   Note: PROTEIN_ASSOCIATION:I3M17.fsa_assembly.RAST.CDS.4056

1868. R06789 (I3M17_Kbase.sbml_R_rxn04604_c0)
   H2O + 2 Hydroxy 6 ketononatrienedioate -> H plus + Fumarate + Oxopent 4 enoate  (cytosol_0)
   Note: PROTEIN_ASSOCIATION:I3M17.fsa_assembly.RAST.CDS.1035

1869. 2 3 Dihydroxy 3 methylpentanoate hydro lyase (I3M17_Kbase.sbml_R_rxn03437_c0)
   2 3 Dihydroxy 3 methylvalerate -> H2O + 3MOP  (cytosol_0)
   Note: PROTEIN_ASSOCIATION:I3M17.fsa_assembly.RAST.CDS.4745

1870. 1D myo Inositol 4 phosphate phosphohydrolase (I3M17_Kbase.sbml_R_rxn00882_c0)
   H2O + Inositol 4 phosphate -> Phosphate + L Inositol  (cytosol_0)
   Note: PROTEIN_ASSOCIATION:(I3M17.fsa_assembly.RAST.CDS.2240 or I3M17.fsa_assembly.RAST.CDS.284)

1871. S 3 Hydroxyisobutyryl CoA hydro lyase (I3M17_Kbase.sbml_R_rxn02949_c0)
   H2O + Methacrylyl CoA <-> S 3 Hydroxyisobutyryl CoA  (cytosol_0)
   Note: PROTEIN_ASSOCIATION:I3M17.fsa_assembly.RAST.CDS.823

1872. ADP ribose ribophosphohydrolase (I3M17_Kbase.sbml_R_rxn00775_c0)
   H2O + ADPribose -> 2 H plus + AMP + ribose 5 phosphate  (cytosol_0)
   Note: PROTEIN_ASSOCIATION:(I3M17.fsa_assembly.RAST.CDS.806 or I3M17.fsa_assembly.RAST.CDS.4109)

1873. 2 5 dioxopentanoate NADP plus 5 oxidoreductase (I3M17_Kbase.sbml_R_rxn00196_c0)
   NADP + H2O + 2 5 Dioxopentanoate -> 2 H plus + NADPH + 2 Oxoglutarate  (cytosol_0)
   Note: PROTEIN_ASSOCIATION:I3M17.fsa_assembly.RAST.CDS.2296

1874. 2S 3S 3 Hydroxy 2 methylbutanoyl CoA hydro liase (I3M17_Kbase.sbml_R_rxn02934_c0)
   2 methyl 3 hydroxy butyryl CoA <-> H2O + Tiglyl CoA  (cytosol_0)
   Note: PROTEIN_ASSOCIATION:I3M17.fsa_assembly.RAST.CDS.823

1875. O phospho L serine phosphohydrolase (I3M17_Kbase.sbml_R_rxn00420_c0)
   H2O + phosphoserine -> L Serine + Phosphate  (cytosol_0)
   Note: PROTEIN_ASSOCIATION:I3M17.fsa_assembly.RAST.CDS.3114

1876. 3 hydroxyacyl acyl carrier protein dehydratase n C18 0 (I3M17_Kbase.sbml_R_rxn07979_c0)
   R 3 Hydroxyoctadecanoyl acyl carrierprotein <-> H2O + trans octadec 2 enoyl acyl carrier protein  (cytosol_0)
   Note: PROTEIN_ASSOCIATION:(I3M17.fsa_assembly.RAST.CDS.2049 or I3M17.fsa_assembly.RAST.CDS.1107)

1877. hydrogenobyrinic acid a c diamide cobalt cobalt ligase ADP forming (I3M17_Kbase.sbml_R_rxn03542_c0)
   ATP + H2O + Co2 plus + Hydrogenobyrinate diamide -> 2 H plus + ADP + Phosphate + CobIIyrinate diamide  (cytosol_0)
   Note: PROTEIN_ASSOCIATION:I3M17.fsa_assembly.RAST.CDS.277

1878. 10 methyl 3 hydroxy dodecanoyl ACP hydro lyase (I3M17_Kbase.sbml_R_rxn05373_c0)
   10 methyl 3 hydroxy dodecanoyl ACP <-> H2O + 10 methyl trans dodec 2 enoyl ACP  (cytosol_0)
   Note: PROTEIN_ASSOCIATION:(I3M17.fsa_assembly.RAST.CDS.2049 or I3M17.fsa_assembly.RAST.CDS.1107)

1879. ATP sulfate adenylyltransferase (I3M17_Kbase.sbml_R_rxn00379_c0)
   ATP + Sulfate -> PPi + APS  (cytosol_0)
   Note: PROTEIN_ASSOCIATION:(I3M17.fsa_assembly.RAST.CDS.4079 or I3M17.fsa_assembly.RAST.CDS.4078)

1880. 3R 3 Hydroxybutanoyl acyl carrier protein hydro lyase (I3M17_Kbase.sbml_R_rxn05330_c0)
   D 3 Hydroxyhexanoyl acp <-> H2O + 2E Hexenoyl acp  (cytosol_0)
   Note: PROTEIN_ASSOCIATION:(I3M17.fsa_assembly.RAST.CDS.1107 or I3M17.fsa_assembly.RAST.CDS.2049)

1881. Propionyladenylate CoA propionyltransferase (I3M17_Kbase.sbml_R_rxn00675_c0)
   CoA + Propionyladenylate -> H plus + AMP + Propionyl CoA  (cytosol_0)
   Note: PROTEIN_ASSOCIATION:I3M17.fsa_assembly.RAST.CDS.2429

1882. R06063 (I3M17_Kbase.sbml_R_rxn04132_c0)
   H2O + 5 Hydroxyisourate -> H plus + CO2 + R Allantoin  (cytosol_0)
   Note: PROTEIN_ASSOCIATION:Unknown

1883. nitric oxide NADPH2 oxygen oxidoreductase (I3M17_Kbase.sbml_R_rxn03990_c0)
   NADH + 2 O2 + 2 NO -> H plus + NAD + 2 Nitrate  (cytosol_0)
   Note: PROTEIN_ASSOCIATION:I3M17.fsa_assembly.RAST.CDS.1944

1884. Palmitate CoA ligase AMP forming (I3M17_Kbase.sbml_R_rxn00947_c0)
   CoA + ATP + Palmitate -> PPi + H plus + AMP + Palmitoyl CoA  (cytosol_0)
   Note: PROTEIN_ASSOCIATION:I3M17.fsa_assembly.RAST.CDS.1961

1885. S Hydroxyoctanoyl CoA hydro lyase (I3M17_Kbase.sbml_R_rxn03247_c0)
   S Hydroxyoctanoyl CoA <-> H2O + 2E Octenoyl CoA  (cytosol_0)
   Note: PROTEIN_ASSOCIATION:I3M17.fsa_assembly.RAST.CDS.823

1886. ATP GTP 3 diphosphotransferase (I3M17_Kbase.sbml_R_rxn00303_c0)
   ATP + GTP -> 2 H plus + AMP + Guanosine 5 triphosphate 3 diphosphate  (cytosol_0)
   Note: PROTEIN_ASSOCIATION:I3M17.fsa_assembly.RAST.CDS.4907

1887. sn Glycero 3 phosphoethanolamine glycerophosphohydrolase (I3M17_Kbase.sbml_R_rxn01073_c0)
   H2O + Glycerophosphoethanolamine -> H plus + Glycerol 3 phosphate + Aminoethanol  (cytosol_0)
   Note: PROTEIN_ASSOCIATION:(I3M17.fsa_assembly.RAST.CDS.3989 or I3M17.fsa_assembly.RAST.CDS.1080 or I3M17.fsa_assembly.RAST.CDS.1231 or I3M17.fsa_assembly.RAST.CDS.1331)

1888. ATP diphosphate lyase cyclizing 3 5 cyclic AMP forming (I3M17_Kbase.sbml_R_rxn00065_c0)
   ATP -> PPi + H plus + cAMP  (cytosol_0)
   Note: PROTEIN_ASSOCIATION:(I3M17.fsa_assembly.RAST.CDS.1634 or I3M17.fsa_assembly.RAST.CDS.4765 or I3M17.fsa_assembly.RAST.CDS.1815 or I3M17.fsa_assembly.RAST.CDS.2367)

1889. O Phospho 4 hydroxy L threonine phospho lyase adding water (I3M17_Kbase.sbml_R_rxn03446_c0)
   H2O + 4 Phosphonooxy threonine -> Phosphate + 4 Hydroxy L threonine  (cytosol_0)
   Note: PROTEIN_ASSOCIATION:I3M17.fsa_assembly.RAST.CDS.921

1890. D altronate hydro lyase 2 dehydro 3 deoxy D gluconate forming (I3M17_Kbase.sbml_R_rxn01122_c0)
   D Altronate -> H2O + 2 keto 3 deoxygluconate  (cytosol_0)
   Note: PROTEIN_ASSOCIATION:I3M17.fsa_assembly.RAST.CDS.3641

1891. ATP 2 dehydro 3 deoxy D gluconate 6 phosphotransferase (I3M17_Kbase.sbml_R_rxn01123_c0)
   ATP + 2 keto 3 deoxygluconate -> H plus + ADP + 2 Keto 3 deoxy 6 phosphogluconate  (cytosol_0)
   Note: PROTEIN_ASSOCIATION:I3M17.fsa_assembly.RAST.CDS.126

1892. 2 dehydro 3 deoxy D gluconate 6 phosphate D glyceraldehyde 3 phosphate lyase (I3M17_Kbase.sbml_R_rxn03884_c0)
   2 Keto 3 deoxy 6 phosphogluconate -> Pyruvate + Glyceraldehyde3 phosphate  (cytosol_0)
   Note: PROTEIN_ASSOCIATION:(I3M17.fsa_assembly.RAST.CDS.124 or I3M17.fsa_assembly.RAST.CDS.474)

1893. ATP pantothenate 4 phosphotransferase (I3M17_Kbase.sbml_R_rxn03047_c0)
   ATP + N Pantothenoylcysteine -> H plus + ADP + R 4 Phosphopantothenoyl L cysteine  (cytosol_0)
   Note: PROTEIN_ASSOCIATION:(I3M17.fsa_assembly.RAST.CDS.2251 or I3M17.fsa_assembly.RAST.CDS.2499)

1894. FACOAL140ISO (I3M17_Kbase.sbml_R_rxn05247_c0)
   CoA + ATP + fa1 -> PPi + AMP + fa1coa  (cytosol_0)
   Note: PROTEIN_ASSOCIATION:I3M17.fsa_assembly.RAST.CDS.1961

1895. isotetradecanoyl lipoteichoic acid synthesis n24 linked glucose substituted (I3M17_Kbase.sbml_R_rxn10303_c0)
   24 UDP glucose + Isotetradecanoyllipoteichoic acid n24 linked unsubstituted <-> 24 UDP + Isotetradecanoyllipoteichoic acid n24 linked glucose substituted  (cytosol_0)
   Note: PROTEIN_ASSOCIATION:I3M17.fsa_assembly.RAST.CDS.2155

1896. cellobiose glucohydrolase (I3M17_Kbase.sbml_R_rxn00222_c0)
   H2O + CELB -> 2 D Glucose  (cytosol_0)
   Note: PROTEIN_ASSOCIATION:I3M17.fsa_assembly.RAST.CDS.3659

1897. 3R 3 Hydroxybutanoyl acyl carrier protein hydro lyase (I3M17_Kbase.sbml_R_rxn05331_c0)
   D 3 Hydroxydodecanoyl acp <-> H2O + 2E Dodecenoyl acp  (cytosol_0)
   Note: PROTEIN_ASSOCIATION:(I3M17.fsa_assembly.RAST.CDS.1107 or I3M17.fsa_assembly.RAST.CDS.2049)

1898. ATP cobIalamin Co beta adenosyltransferase (I3M17_Kbase.sbml_R_rxn01084_c0)
   ATP + Cbl -> Triphosphate + Calomide  (cytosol_0)
   Note: PROTEIN_ASSOCIATION:I3M17.fsa_assembly.RAST.CDS.2127

1899. chitobiose N acetylglucosaminohydrolase (I3M17_Kbase.sbml_R_rxn00016_c0)
   H2O + Chitobiose -> 2 N Acetyl D glucosamine  (cytosol_0)
   Note: PROTEIN_ASSOCIATION:(I3M17.fsa_assembly.RAST.CDS.1055 or I3M17.fsa_assembly.RAST.CDS.1768)

1900. nitric oxide NADPH2 oxygen oxidoreductase (I3M17_Kbase.sbml_R_rxn03991_c0)
   NADPH + 2 O2 + 2 NO -> H plus + NADP + 2 Nitrate  (cytosol_0)
   Note: PROTEIN_ASSOCIATION:I3M17.fsa_assembly.RAST.CDS.1944

1901. 4 Aminobutyraldehyde NAD plus oxidoreductase (I3M17_Kbase.sbml_R_rxn01459_c0)
   NADP + H2O + 4 Aminobutanal -> 2 H plus + NADPH + GABA  (cytosol_0)
   Note: PROTEIN_ASSOCIATION:(I3M17.fsa_assembly.RAST.CDS.785 or I3M17.fsa_assembly.RAST.CDS.3724 or I3M17.fsa_assembly.RAST.CDS.481)

1902. FACOAL170ISO (I3M17_Kbase.sbml_R_rxn05252_c0)
   CoA + ATP + fa11 -> PPi + AMP + fa11coa  (cytosol_0)
   Note: PROTEIN_ASSOCIATION:I3M17.fsa_assembly.RAST.CDS.1961

1903. GTP phosphohydrolase (I3M17_Kbase.sbml_R_rxn00241_c0)
   H2O + GTP -> H plus + Phosphate + GDP  (cytosol_0)
   Note: PROTEIN_ASSOCIATION:I3M17.fsa_assembly.RAST.CDS.2753

1904. 4 methyl 3 hydroxy hexanoyl ACP hydro lyase (I3M17_Kbase.sbml_R_rxn05361_c0)
   4 methyl 3 hydroxy hexanoyl ACP <-> H2O + 4 methyl trans hex 2 enoyl ACP  (cytosol_0)
   Note: PROTEIN_ASSOCIATION:(I3M17.fsa_assembly.RAST.CDS.1107 or I3M17.fsa_assembly.RAST.CDS.2049)

1905. 4 aminobutanal NAD plus 1 oxidoreductase (I3M17_Kbase.sbml_R_rxn01851_c0)
   NAD + H2O + 4 Aminobutanal -> 2 H plus + NADH + GABA  (cytosol_0)
   Note: PROTEIN_ASSOCIATION:(I3M17.fsa_assembly.RAST.CDS.3724 or I3M17.fsa_assembly.RAST.CDS.785 or I3M17.fsa_assembly.RAST.CDS.481)

1906. isohexadecanoyl lipoteichoic acid synthesis n24 linked glucose substituted (I3M17_Kbase.sbml_R_rxn10306_c0)
   24 UDP glucose + Isohexadecanoyllipoteichoic acid n24 linked unsubstituted <-> 24 UDP + Isohexadecanoyllipoteichoic acid n24 linked glucose substituted  (cytosol_0)
   Note: PROTEIN_ASSOCIATION:I3M17.fsa_assembly.RAST.CDS.2155

1907. FACOAL150ISO (I3M17_Kbase.sbml_R_rxn05249_c0)
   CoA + ATP + fa3 -> PPi + AMP + fa3coa  (cytosol_0)
   Note: PROTEIN_ASSOCIATION:I3M17.fsa_assembly.RAST.CDS.1961

1908. D serine ammonia lyase (I3M17_Kbase.sbml_R_rxn00166_c0)
   D Serine -> NH3 + Pyruvate  (cytosol_0)
   Note: PROTEIN_ASSOCIATION:I3M17.fsa_assembly.RAST.CDS.2222

1909. GTP diphosphohydrolase diphosphate forming (I3M17_Kbase.sbml_R_rxn00301_c0)
   H2O + GTP -> PPi + 2 H plus + GMP  (cytosol_0)
   Note: PROTEIN_ASSOCIATION:I3M17.fsa_assembly.RAST.CDS.2218

1910. 3R 3 Hydroxypalmitoyl acyl carrier protein hydro lyase (I3M17_Kbase.sbml_R_rxn05332_c0)
   R 3 hydroxypalmitoyl acyl carrierprotein <-> H2O + 2E Hexadecenoyl acp  (cytosol_0)
   Note: PROTEIN_ASSOCIATION:(I3M17.fsa_assembly.RAST.CDS.2049 or I3M17.fsa_assembly.RAST.CDS.1107)

1911. murein D D endopeptidase murein4px4px4p periplasm (I3M17_Kbase.sbml_R_rxn08898_c0)
   H2O + three disacharide linked murein units tetrapeptide crosslinked tetrapeptide A2pm D ala tetrapeptide corsslinked tetrapeptide A2pm D ala middle of chain <-> three disacharide linked murein units tetrapeptide crosslinked tetrapeptide A2pm D ala one uncrosslinked tetrapaptide middle of chain  (cytosol_0)
   Note: PROTEIN_ASSOCIATION:(I3M17.fsa_assembly.RAST.CDS.2069 or I3M17.fsa_assembly.RAST.CDS.4927 or I3M17.fsa_assembly.RAST.CDS.2746 or I3M17.fsa_assembly.RAST.CDS.3058 or I3M17.fsa_assembly.RAST.CDS.293)

1912. L Rhamnose ketol isomerase (I3M17_Kbase.sbml_R_rxn01761_c0)
   L Rhamnose <-> L Rhamnulose  (cytosol_0)
   Note: PROTEIN_ASSOCIATION:I3M17.fsa_assembly.RAST.CDS.2456

1913. L Rhamnose ketol isomerase (I3M17_Kbase.sbml_R_rxn15337_c0)
   beta L Rhamnose <-> L Rhamnulose  (cytosol_0)
   Note: PROTEIN_ASSOCIATION:I3M17.fsa_assembly.RAST.CDS.2456

1914. L Rhamnose ketol isomerase (I3M17_Kbase.sbml_R_rxn15338_c0)
   alpha L Rhamnose <-> L Rhamnulose  (cytosol_0)
   Note: PROTEIN_ASSOCIATION:I3M17.fsa_assembly.RAST.CDS.2456

1915. S 3 Hydroxytetradecanoyl CoA hydro lyase (I3M17_Kbase.sbml_R_rxn03241_c0)
   S 3 Hydroxytetradecanoyl CoA <-> H2O + 2E Tetradecenoyl CoA  (cytosol_0)
   Note: PROTEIN_ASSOCIATION:I3M17.fsa_assembly.RAST.CDS.823

1916. RXN0 5074c (I3M17_Kbase.sbml_R_rxn09012_c0)
   H2O + XTP -> H plus + Phosphate + XDP  (cytosol_0)
   Note: PROTEIN_ASSOCIATION:I3M17.fsa_assembly.RAST.CDS.2568

1917. ATP diphosphohydrolase diphosphate forming (I3M17_Kbase.sbml_R_rxn00063_c0)
   ATP + H2O -> PPi + 2 H plus + AMP  (cytosol_0)
   Note: PROTEIN_ASSOCIATION:I3M17.fsa_assembly.RAST.CDS.2218

1918. D mannonate hydro lyase (I3M17_Kbase.sbml_R_rxn03885_c0)
   D Mannonate -> H2O + 2 keto 3 deoxygluconate  (cytosol_0)
   Note: PROTEIN_ASSOCIATION:(I3M17.fsa_assembly.RAST.CDS.3639 or I3M17.fsa_assembly.RAST.CDS.168 or I3M17.fsa_assembly.RAST.CDS.1330)

1919. UDP glucose D glucose 6 phosphate 1 alpha D glucosyltransferase (I3M17_Kbase.sbml_R_rxn00605_c0)
   UDP glucose + D glucose 6 phosphate <-> UDP + Trehalose 6 phosphate  (cytosol_0)
   Note: PROTEIN_ASSOCIATION:I3M17.fsa_assembly.RAST.CDS.1787

1920. Trehalose 6 phosphate phosphohydrolase (I3M17_Kbase.sbml_R_rxn02004_c0)
   H2O + Trehalose 6 phosphate -> Phosphate + TRHL  (cytosol_0)
   Note: PROTEIN_ASSOCIATION:I3M17.fsa_assembly.RAST.CDS.1787

1921. D Glucono 1 5 lactone lactonohydrolase (I3M17_Kbase.sbml_R_rxn01107_c0)
   H2O + Gluconolactone -> H plus + GLCN  (cytosol_0)
   Note: PROTEIN_ASSOCIATION:(I3M17.fsa_assembly.RAST.CDS.2292 or I3M17.fsa_assembly.RAST.CDS.58 or I3M17.fsa_assembly.RAST.CDS.50 or I3M17.fsa_assembly.RAST.CDS.3730)

1922. D gluconate hydro lyase 2 dehydro 3 deoxy D gluconate forming (I3M17_Kbase.sbml_R_rxn01121_c0)
   GLCN -> H2O + 2 keto 3 deoxygluconate  (cytosol_0)
   Note: PROTEIN_ASSOCIATION:(I3M17.fsa_assembly.RAST.CDS.172 or I3M17.fsa_assembly.RAST.CDS.2013 or I3M17.fsa_assembly.RAST.CDS.173 or I3M17.fsa_assembly.RAST.CDS.3877)

1923. ATP D Gluconate 6 phosphotransferase (I3M17_Kbase.sbml_R_rxn01275_c0)
   ATP + GLCN -> H plus + ADP + 6 Phospho D gluconate  (cytosol_0)
   Note: PROTEIN_ASSOCIATION:I3M17.fsa_assembly.RAST.CDS.223

1924. ATP pantothenate 4 phosphotransferase (I3M17_Kbase.sbml_R_rxn02128_c0)
   ATP + Pantetheine -> H plus + ADP + Phosphopantetheine  (cytosol_0)
   Note: PROTEIN_ASSOCIATION:(I3M17.fsa_assembly.RAST.CDS.2499 or I3M17.fsa_assembly.RAST.CDS.2251)

1925. R06064 (I3M17_Kbase.sbml_R_rxn04133_c0)
   H2O + 5 Hydroxyisourate -> H plus + CO2 + Allantoin  (cytosol_0)
   Note: PROTEIN_ASSOCIATION:Unknown

1926. ATP dIDP phosphotransferase (I3M17_Kbase.sbml_R_rxn02517_c0)
   ATP + dIDP <-> ADP + dITP  (cytosol_0)
   Note: PROTEIN_ASSOCIATION:I3M17.fsa_assembly.RAST.CDS.2529

1927. 2 Deoxyinosine 5 triphosphate pyrophosphohydrolase (I3M17_Kbase.sbml_R_rxn02518_c0)
   H2O + dITP -> PPi + 2 H plus + dIMP  (cytosol_0)
   Note: PROTEIN_ASSOCIATION:I3M17.fsa_assembly.RAST.CDS.4934

1928. 4 Nitrophenyl phosphate phosphohydrolase (I3M17_Kbase.sbml_R_rxn02166_c0)
   H2O + 4 Nitrophenyl phosphate -> Phosphate + PNP  (cytosol_0)
   Note: PROTEIN_ASSOCIATION:(I3M17.fsa_assembly.RAST.CDS.2189 or I3M17.fsa_assembly.RAST.CDS.3981 or I3M17.fsa_assembly.RAST.CDS.3332 or I3M17.fsa_assembly.RAST.CDS.1342 or I3M17.fsa_assembly.RAST.CDS.1338)

1929. S dihydroorotate quinone oxidoreductase (I3M17_Kbase.sbml_R_rxn08335_c0)
   Ubiquinone 8 + S Dihydroorotate -> Ubiquinol 8 + Orotate  (cytosol_0)
   Note: PROTEIN_ASSOCIATION:I3M17.fsa_assembly.RAST.CDS.3415

1930. 3 hydroxyacyl acyl carrier protein dehydratase n C14 1 (I3M17_Kbase.sbml_R_rxn07977_c0)
   R 3 hydroxy cis myristol 7 eoyl acyl carrier protein <-> H2O + trans 3 cis 7 myristoleoyl acyl carrier protein  (cytosol_0)
   Note: PROTEIN_ASSOCIATION:(I3M17.fsa_assembly.RAST.CDS.1107 or I3M17.fsa_assembly.RAST.CDS.2049)

1931. GTP 8 9 hydrolase (I3M17_Kbase.sbml_R_rxn00302_c0)
   H2O + GTP -> Formamidopyrimidine nucleoside triphosphate  (cytosol_0)
   Note: PROTEIN_ASSOCIATION:(I3M17.fsa_assembly.RAST.CDS.2345 or I3M17.fsa_assembly.RAST.CDS.2104)

1932. stearoyl lipoteichoic acid synthesis n24 linked glucose substituted (I3M17_Kbase.sbml_R_rxn10300_c0)
   24 UDP glucose + Stearoyllipoteichoic acid n24 linked unsubstituted <-> 24 UDP + Stearoyllipoteichoic acid n24 linked glucose substituted  (cytosol_0)
   Note: PROTEIN_ASSOCIATION:I3M17.fsa_assembly.RAST.CDS.2155

1933. D mannose 6 phosphate 1 6 phosphomutase (I3M17_Kbase.sbml_R_rxn01329_c0)
   D mannose 6 phosphate <-> D Mannose1 phosphate  (cytosol_0)
   Note: PROTEIN_ASSOCIATION:I3M17.fsa_assembly.RAST.CDS.2220

1934. GTP alpha D mannose 1 phosphate guanylyltransferase (I3M17_Kbase.sbml_R_rxn00641_c0)
   GTP + D Mannose1 phosphate -> PPi + GDP mannose  (cytosol_0)
   Note: PROTEIN_ASSOCIATION:(I3M17.fsa_assembly.RAST.CDS.4853 or I3M17.fsa_assembly.RAST.CDS.564)

1935. GDP D mannose 1 phosphate guanylyltransferase (I3M17_Kbase.sbml_R_rxn00640_c0)
   GDP + D Mannose1 phosphate -> GDP mannose + Phosphate  (cytosol_0)
   Note: PROTEIN_ASSOCIATION:(I3M17.fsa_assembly.RAST.CDS.4853 or I3M17.fsa_assembly.RAST.CDS.564)

1936. L lyxose aldose ketose isomerase (I3M17_Kbase.sbml_R_rxn01394_c0)
   L Lyxulose <-> L Lyxose  (cytosol_0)
   Note: PROTEIN_ASSOCIATION:I3M17.fsa_assembly.RAST.CDS.2456

1937. fatty acid CoA ligase octadecenoate (I3M17_Kbase.sbml_R_rxn09448_c0)
   CoA + ATP + octadecenoate -> PPi + AMP + Octadecenoyl CoA  (cytosol_0)
   Note: PROTEIN_ASSOCIATION:I3M17.fsa_assembly.RAST.CDS.1961

1938. Fatty acid oxidation (I3M17_Kbase.sbml_R_rxn09467_c0)
   8 CoA + 8 NAD + 8 H2O + 7 O2 + Octadecenoyl CoA -> 9 H plus + 9 Acetyl CoA + 8 NADH + 7 H2O2  (cytosol_0)
   Note: PROTEIN_ASSOCIATION:Unknown

1939. ATP UDP phosphotransferase (I3M17_Kbase.sbml_R_rxn00117_c0)
   UDP + ATP <-> ADP + UTP  (cytosol_0)
   Note: PROTEIN_ASSOCIATION:I3M17.fsa_assembly.RAST.CDS.2529

1940. Uridine triphosphate pyrophosphohydrolase (I3M17_Kbase.sbml_R_rxn00463_c0)
   H2O + UTP -> PPi + 2 H plus + UMP  (cytosol_0)
   Note: PROTEIN_ASSOCIATION:I3M17.fsa_assembly.RAST.CDS.2218

1941. UTP ammonia ligase ADP forming (I3M17_Kbase.sbml_R_rxn00410_c0)
   ATP + NH3 + UTP -> 2 H plus + ADP + Phosphate + CTP  (cytosol_0)
   Note: PROTEIN_ASSOCIATION:I3M17.fsa_assembly.RAST.CDS.465

1942. acyl coenzyme A ligase (I3M17_Kbase.sbml_R_rxn05736_c0)
   CoA + ATP + Myristic acid -> PPi + H plus + AMP + Myristoyl CoA  (cytosol_0)
   Note: PROTEIN_ASSOCIATION:I3M17.fsa_assembly.RAST.CDS.1961

1943. 4 phosphonooxythreonine NAD oxidoreductase (I3M17_Kbase.sbml_R_rxn11663_c0)
   NAD + 4 Phosphonooxy threonine -> NADH + CO2 + 3 Amino 2 oxopropyl phosphate  (cytosol_0)
   Note: PROTEIN_ASSOCIATION:I3M17.fsa_assembly.RAST.CDS.2134

1944. RXN0 5306c (I3M17_Kbase.sbml_R_rxn26307_c0)
   alpha L Rhamnose <-> beta L Rhamnose  (cytosol_0)
   Note: PROTEIN_ASSOCIATION:I3M17.fsa_assembly.RAST.CDS.4409

1945. adenylyltransferase and sulfurtransferase MOCS3 (I3M17_Kbase.sbml_R_rxn21729_c0)
   PPi + Carboxyadenylated MPT synthases -> ATP + MPT Synthases  (cytosol_0)
   Note: PROTEIN_ASSOCIATION:I3M17.fsa_assembly.RAST.CDS.4572

1946. RXN 8243c (I3M17_Kbase.sbml_R_rxn24718_c0)
   H2O2 + 2 Oxo 6 aminocaproate -> CO2 + H2O + 5 Aminopentanoate  (cytosol_0)
   Note: PROTEIN_ASSOCIATION:Unknown

1947. ATP ThiS adenylyltransferase (I3M17_Kbase.sbml_R_rxn25839_c0)
   PPi + Adenylated ThiS Proteins -> ATP + Thi S  (cytosol_0)
   Note: PROTEIN_ASSOCIATION:I3M17.fsa_assembly.RAST.CDS.1847

1948. rxn42177 (I3M17_Kbase.sbml_R_rxn42177_c0)
   H2O + Cyanophycin <-> L Asp4 L Arg  (cytosol_0)
   Note: PROTEIN_ASSOCIATION:I3M17.fsa_assembly.RAST.CDS.876

1949. enterobactin FeIII binding spontaneous (I3M17_Kbase.sbml_R_rxn08502_e0)
   fe3 + Enterobactin -> Fe enterochlin  (extracellular space)
   Note: PROTEIN_ASSOCIATION:Unknown

1950. D glycero beta D manno heptose 7 phosphate aldose ketose isomerase (I3M17_Kbase.sbml_R_rxn03917_c0)
   Sedoheptulose7 phosphate -> D Glycero D manno heptose7 phosphate  (cytosol_0)
   Note: PROTEIN_ASSOCIATION:Unknown

1951. ATP D glycero beta D manno heptose 7 phosphate 1 phosphotransferase (I3M17_Kbase.sbml_R_rxn03918_c0)
   ATP + D Glycero D manno heptose7 phosphate -> H plus + ADP + D Glycero D manno heptose1 7 bisphosphate  (cytosol_0)
   Note: PROTEIN_ASSOCIATION:Unknown

1952. D glycero beta D manno heptose 1 7 bisphosphate 7 phosphohydrolase (I3M17_Kbase.sbml_R_rxn03919_c0)
   H2O + D Glycero D manno heptose1 7 bisphosphate -> Phosphate + D Glycero D manno heptose1 phosphate  (cytosol_0)
   Note: PROTEIN_ASSOCIATION:Unknown

1953. ATP D glycero beta D manno heptose 1 phosphate adenylyltransferase (I3M17_Kbase.sbml_R_rxn03916_c0)
   ATP + D Glycero D manno heptose1 phosphate -> PPi + ADP D glycero D manno heptose  (cytosol_0)
   Note: PROTEIN_ASSOCIATION:Unknown

1954. ADP D glycero D manno heptose 6 epimerase (I3M17_Kbase.sbml_R_rxn03511_c0)
   ADP D glycero D manno heptose -> ADP L glycero D manno heptose  (cytosol_0)
   Note: PROTEIN_ASSOCIATION:Unknown

1955. alpha D Glucose 1 phosphate 1 6 phosphomutase (I3M17_Kbase.sbml_R_rxn00704_c0)
   D glucose 6 phosphate -> Glucose 1 phosphate  (cytosol_0)
   Note: PROTEIN_ASSOCIATION:Unknown

1956. trehalose 6 phosphate phosphate b D glucosyltransferase (I3M17_Kbase.sbml_R_rxn04020_c0)
   beta D Glucose 1 phosphate + D glucose 6 phosphate -> Phosphate + Trehalose 6 phosphate  (cytosol_0)
   Note: PROTEIN_ASSOCIATION:Unknown

1957. diacylglycerol kinase n C18 0 (I3M17_Kbase.sbml_R_rxn08299_c0)
   ATP + 1 2 Diacyl sn glycerol dioctadecanoyl -> ADP + 1 2 dioctadecanoyl sn glycerol 3 phosphate  (cytosol_0)
   Note: PROTEIN_ASSOCIATION:Unknown

1958. ATP pyridoxal 5 phosphotransferase (I3M17_Kbase.sbml_R_rxn00124_c0)
   ATP + Pyridoxal -> H plus + ADP + Pyridoxal phosphate  (cytosol_0)
   Note: PROTEIN_ASSOCIATION:Unknown

1959. ATP thiamine diphosphotransferase (I3M17_Kbase.sbml_R_rxn00440_c0)
   ATP + Thiamin -> H plus + TPP + AMP  (cytosol_0)
   Note: PROTEIN_ASSOCIATION:Unknown

1960. Acetaldehyde NAD plus oxidoreductase (3B05_Kbase.sbml_R_rxn00506_c0)
   H2O + NAD + Acetaldehyde -> 2 H plus + NADH + Acetate  (cytosol_0)
   Note: PROTEIN_ASSOCIATION:(3B05.fsa_assembly.RAST.CDS.447 or 3B05.fsa_assembly.RAST.CDS.1358)

1961. S Malate NADP plus oxidoreductaseoxaloacetate decarboxylating (3B05_Kbase.sbml_R_rxn00161_c0)
   L Malate + NADP -> Pyruvate + CO2 + NADPH  (cytosol_0)
   Note: PROTEIN_ASSOCIATION:3B05.fsa_assembly.RAST.CDS.613

1962. ethanolamine ammonia lyase acetaldehyde forming (3B05_Kbase.sbml_R_rxn00539_c0)
   Aminoethanol -> NH3 + Acetaldehyde  (cytosol_0)
   Note: PROTEIN_ASSOCIATION:(3B05.fsa_assembly.RAST.CDS.1101 or 3B05.fsa_assembly.RAST.CDS.1100)

1963. Acetaldehyde NADP plus oxidoreductase (3B05_Kbase.sbml_R_rxn00507_c0)
   H2O + NADP + Acetaldehyde -> 2 H plus + NADPH + Acetate  (cytosol_0)
   Note: PROTEIN_ASSOCIATION:3B05.fsa_assembly.RAST.CDS.1993

1964. 2 Amino 4 hydroxy 6 erythro 1 2 3 trihydroxypropyl dihydropteridine triphosphate hydrolase (3B05_Kbase.sbml_R_rxn03174_c0)
   2 5 Diamino 6 5 triphosphoryl 3 4 trihydroxy 2 oxopentyl amino 4 oxopyrimidine -> H2O + 7 8 Dihydroneopterin 3 triphosphate  (cytosol_0)
   Note: PROTEIN_ASSOCIATION:((3B05.fsa_assembly.RAST.CDS.3269 or 3B05.fsa_assembly.RAST.CDS.2705) or 3B05.fsa_assembly.RAST.CDS.3028)

1965. S Malate oxygen oxidoreductase (3B05_Kbase.sbml_R_rxn00264_c0)
   L Malate + O2 -> Oxaloacetate + H2O2  (cytosol_0)
   Note: PROTEIN_ASSOCIATION:3B05.fsa_assembly.RAST.CDS.2875

1966. 2 Deoxyguanosine 5 monophosphate phosphohydrolase (3B05_Kbase.sbml_R_rxn01445_c0)
   H2O + dGMP -> Phosphate + Deoxyguanosine  (cytosol_0)
   Note: PROTEIN_ASSOCIATION:(3B05.fsa_assembly.RAST.CDS.2289 or 3B05.fsa_assembly.RAST.CDS.456 or 3B05.fsa_assembly.RAST.CDS.1603)

1967. 2 5 Diaminopyrimidine nucleoside triphosphate mutase (3B05_Kbase.sbml_R_rxn03421_c0)
   2 5 Diaminopyrimidine nucleoside triphosphate <-> 2 5 Diamino 6 5 triphosphoryl 3 4 trihydroxy 2 oxopentyl amino 4 oxopyrimidine  (cytosol_0)
   Note: PROTEIN_ASSOCIATION:(3B05.fsa_assembly.RAST.CDS.3269 or 3B05.fsa_assembly.RAST.CDS.2705)

1968. FAD dependent malate dehydrogenase (3B05_Kbase.sbml_R_rxn08900_c0)
   L Malate + Ubiquinone 8 -> Oxaloacetate + Ubiquinol 8  (cytosol_0)
   Note: PROTEIN_ASSOCIATION:3B05.fsa_assembly.RAST.CDS.2875

1969. 2 acyl glycerophospho glycerol acyltransferase n C16 0 (3B05_Kbase.sbml_R_rxn07963_c0)
   ATP + Palmitate + 2 Acyl sn glycero 3 phosphoglycerol hexadecanoyl -> PPi + H plus + AMP + Phosphatidylglycerol dihexadecanoyl  (cytosol_0)
   Note: PROTEIN_ASSOCIATION:(3B05.fsa_assembly.RAST.CDS.2637 or 3B05.fsa_assembly.RAST.CDS.2637)

1970. 5 Formyltetrahydrofolate cyclo ligase ADP forming (3B05_Kbase.sbml_R_rxn01653_c0)
   ATP + 5 Formyltetrahydrofolate -> ADP + Phosphate + 5 10 Methenyltetrahydrofolate  (cytosol_0)
   Note: PROTEIN_ASSOCIATION:3B05.fsa_assembly.RAST.CDS.1781

1971. 2 acyl glycerophospho ethanolamine acyltransferase n C16 0 (3B05_Kbase.sbml_R_rxn07949_c0)
   ATP + 2 Acyl sn glycero 3 phosphoethanolamine n C16 0 + Palmitate -> PPi + H plus + AMP + phosphatidylethanolamine dihexadecanoyl  (cytosol_0)
   Note: PROTEIN_ASSOCIATION:(3B05.fsa_assembly.RAST.CDS.2637 or 3B05.fsa_assembly.RAST.CDS.2637)

1972. L histidinal NAD plus oxidoreductase (3B05_Kbase.sbml_R_rxn00863_c0)
   H2O + NAD + L Histidinal -> 2 H plus + NADH + L Histidine  (cytosol_0)
   Note: PROTEIN_ASSOCIATION:3B05.fsa_assembly.RAST.CDS.3030

1973. ATP D fructose 6 phosphotransferase (3B05_Kbase.sbml_R_rxn00547_c0)
   ATP + D Fructose -> H plus + ADP + D fructose 6 phosphate  (cytosol_0)
   Note: PROTEIN_ASSOCIATION:3B05.fsa_assembly.RAST.CDS.1823

1974. Palmitate CoA ligase AMP forming (3B05_Kbase.sbml_R_rxn00947_c0)
   ATP + CoA + Palmitate -> PPi + H plus + AMP + Palmitoyl CoA  (cytosol_0)
   Note: PROTEIN_ASSOCIATION:(3B05.fsa_assembly.RAST.CDS.885 or 3B05.fsa_assembly.RAST.CDS.267 or 3B05.fsa_assembly.RAST.CDS.2862)

1975. Acetoacetate CoA ligase AMP forming (3B05_Kbase.sbml_R_rxn00988_c0)
   ATP + CoA + Acetoacetate -> PPi + H plus + AMP + Acetoacetyl CoA  (cytosol_0)
   Note: PROTEIN_ASSOCIATION:(3B05.fsa_assembly.RAST.CDS.885 or 3B05.fsa_assembly.RAST.CDS.267 or 3B05.fsa_assembly.RAST.CDS.2862)

1976. R04594 (3B05_Kbase.sbml_R_rxn03150_c0)
   H2O + alpha Ribazole 5 phosphate -> Phosphate + alpha Ribazole  (cytosol_0)
   Note: PROTEIN_ASSOCIATION:3B05.fsa_assembly.RAST.CDS.2128

1977. 10 Formyltetrahydrofolate amidohydrolase (3B05_Kbase.sbml_R_rxn00691_c0)
   H2O + 10 Formyltetrahydrofolate -> H plus + Formate + Tetrahydrofolate  (cytosol_0)
   Note: PROTEIN_ASSOCIATION:(3B05.fsa_assembly.RAST.CDS.1283 or 3B05.fsa_assembly.RAST.CDS.2989)

1978. UDP N acetylmuramoyl L alanyl D glutamyl L lysine alanyl D alanine (3B05_Kbase.sbml_R_rxn03141_c0)
   ATP + Ala + UDP N acetylmuramoyl L alanyl gamma D glutamyl L lysine -> H plus + ADP + Phosphate + UDPMurAcoyl L Ala D gamma Glu L Lys D Ala D Ala  (cytosol_0)
   Note: PROTEIN_ASSOCIATION:3B05.fsa_assembly.RAST.CDS.108

1979. 2 4 63 5 Pentahydroxycyclohexanone hydro lyase (3B05_Kbase.sbml_R_rxn02007_c0)
   2 Inosose -> H2O + DKDI  (cytosol_0)
   Note: PROTEIN_ASSOCIATION:(3B05.fsa_assembly.RAST.CDS.2443 or 3B05.fsa_assembly.RAST.CDS.2396)

1980. D erythro 1 Imidazol 4 ylglycerol 3 phosphate hydro lyase (3B05_Kbase.sbml_R_rxn02473_c0)
   D erythro imidazol glycerol phosphate -> H2O + imidazole acetol phosphate  (cytosol_0)
   Note: PROTEIN_ASSOCIATION:3B05.fsa_assembly.RAST.CDS.1374

1981. 2 Deoxyuridine 5 monophosphate phosphohydrolase (3B05_Kbase.sbml_R_rxn01521_c0)
   H2O + dUMP -> Phosphate + Deoxyuridine  (cytosol_0)
   Note: PROTEIN_ASSOCIATION:(3B05.fsa_assembly.RAST.CDS.2289 or 3B05.fsa_assembly.RAST.CDS.456 or 3B05.fsa_assembly.RAST.CDS.456 or 3B05.fsa_assembly.RAST.CDS.1603)

1982. Pyridoxine 5 phosphate oxygen oxidoreductase (3B05_Kbase.sbml_R_rxn00209_c0)
   Pyridoxine phosphate + O2 -> H2O2 + Pyridoxal phosphate  (cytosol_0)
   Note: PROTEIN_ASSOCIATION:3B05.fsa_assembly.RAST.CDS.974

1983. acyl coenzyme A ligase (3B05_Kbase.sbml_R_rxn05736_c0)
   ATP + CoA + Myristic acid -> PPi + H plus + AMP + Myristoyl CoA  (cytosol_0)
   Note: PROTEIN_ASSOCIATION:(3B05.fsa_assembly.RAST.CDS.885 or 3B05.fsa_assembly.RAST.CDS.267 or 3B05.fsa_assembly.RAST.CDS.2862)

1984. R04989 (3B05_Kbase.sbml_R_rxn03396_c0)
   NADPH + O2 + 2 Octaprenyl 6 methoxyphenol -> H plus + H2O + NADP + 2 Octaprenyl 6 methoxy 1 4 benzoquinone  (cytosol_0)
   Note: PROTEIN_ASSOCIATION:3B05.fsa_assembly.RAST.CDS.1786

1985. prephytoene diphosphate geranylgeranyl diphosphate geranylgeranyltransferase (I3M17_Kbase.sbml_R_rxn02945_c0)
   Prephytoene diphosphate -> PPi + H plus + 15 cis Phytoene  (cytosol_0)
   Note: PROTEIN_ASSOCIATION:I3M17.fsa_assembly.RAST.CDS.4619

1986. prephytoene diphosphate geranylgeranyl diphosphate geranylgeranyltransferase (I3M17_Kbase.sbml_R_rxn05031_c0)
   Prephytoene diphosphate -> PPi + H plus + Phytoene  (cytosol_0)
   Note: PROTEIN_ASSOCIATION:I3M17.fsa_assembly.RAST.CDS.4619

1987. 2 Amino 4 hydroxy 6 erythro 1 2 3 trihydroxypropyl dihydropteridine triphosphate hydrolase (I3M17_Kbase.sbml_R_rxn03174_c0)
   2 5 Diamino 6 5 triphosphoryl 3 4 trihydroxy 2 oxopentyl amino 4 oxopyrimidine -> H2O + 7 8 Dihydroneopterin 3 triphosphate  (cytosol_0)
   Note: PROTEIN_ASSOCIATION:((I3M17.fsa_assembly.RAST.CDS.2104 or I3M17.fsa_assembly.RAST.CDS.2345) or I3M17.fsa_assembly.RAST.CDS.1624)

1988. Geranylgeranyl diphosphate geranylgeranyl diphosphate geranylgeranyltransferase (I3M17_Kbase.sbml_R_rxn01489_c0)
   2 Geranylgeranyl diphosphate -> PPi + H plus + Prephytoene diphosphate  (cytosol_0)
   Note: PROTEIN_ASSOCIATION:I3M17.fsa_assembly.RAST.CDS.4619

1989. 2 5 Diaminopyrimidine nucleoside triphosphate mutase (I3M17_Kbase.sbml_R_rxn03421_c0)
   2 5 Diaminopyrimidine nucleoside triphosphate <-> 2 5 Diamino 6 5 triphosphoryl 3 4 trihydroxy 2 oxopentyl amino 4 oxopyrimidine  (cytosol_0)
   Note: PROTEIN_ASSOCIATION:((I3M17.fsa_assembly.RAST.CDS.2104 or I3M17.fsa_assembly.RAST.CDS.2345) or I3M17.fsa_assembly.RAST.CDS.3395)

1990. hydroxypyruvate aldose ketose isomerase (I3M17_Kbase.sbml_R_rxn01015_c0)
   Hydroxypyruvate <-> Tartronate semialdehyde  (cytosol_0)
   Note: PROTEIN_ASSOCIATION:(I3M17.fsa_assembly.RAST.CDS.3944 or I3M17.fsa_assembly.RAST.CDS.2473 or I3M17.fsa_assembly.RAST.CDS.583)

1991. Nicotinamide ribonucleotide phosphohydrolase (I3M17_Kbase.sbml_R_rxn01670_c0)
   H2O + Nicotinamide ribonucleotide -> Phosphate + N Ribosylnicotinamide  (cytosol_0)
   Note: PROTEIN_ASSOCIATION:I3M17.fsa_assembly.RAST.CDS.1838

1992. ATP N ribosylnicotinamide 5 phosphotransferase (I3M17_Kbase.sbml_R_rxn01671_c0)
   ATP + N Ribosylnicotinamide -> H plus + ADP + Nicotinamide ribonucleotide  (cytosol_0)
   Note: PROTEIN_ASSOCIATION:I3M17.fsa_assembly.RAST.CDS.2432

1993. ATP nicotinamide nucleotide adenylyltransferase (I3M17_Kbase.sbml_R_rxn00105_c0)
   ATP + Nicotinamide ribonucleotide -> PPi + NAD  (cytosol_0)
   Note: PROTEIN_ASSOCIATION:I3M17.fsa_assembly.RAST.CDS.2984

1994. 3 Hydroxyanthranilate oxygen 3 4 oxidoreductase decyclizing (I3M17_Kbase.sbml_R_rxn01927_c0)
   3 Hydroxyanthranilate + O2 -> H plus + 2 Amino 3 carboxymuconate semialdehyde  (cytosol_0)
   Note: PROTEIN_ASSOCIATION:I3M17.fsa_assembly.RAST.CDS.2543

1995. R04293 (I3M17_Kbase.sbml_R_rxn02989_c0)
   2 Amino 3 carboxymuconate semialdehyde -> H2O + Quinolinate  (cytosol_0)
   Note: PROTEIN_ASSOCIATION:Unknown

1996. L histidinal NAD plus oxidoreductase (I3M17_Kbase.sbml_R_rxn00863_c0)
   NAD + H2O + L Histidinal -> 2 H plus + NADH + L Histidine  (cytosol_0)
   Note: PROTEIN_ASSOCIATION:I3M17.fsa_assembly.RAST.CDS.1406

1997. Nicotinamide amidohydrolase (I3M17_Kbase.sbml_R_rxn00938_c0)
   H2O + Nicotinamide -> NH3 + Niacin  (cytosol_0)
   Note: PROTEIN_ASSOCIATION:I3M17.fsa_assembly.RAST.CDS.1144

1998. ATP deoxyadenosine 5 phosphotransferase (I3M17_Kbase.sbml_R_rxn01508_c0)
   ATP + Deoxyadenosine -> H plus + ADP + dAMP  (cytosol_0)
   Note: PROTEIN_ASSOCIATION:(I3M17.fsa_assembly.RAST.CDS.487 and I3M17.fsa_assembly.RAST.CDS.487)

1999. 2 Deoxyadenosine 5 monophosphate phosphohydrolase (I3M17_Kbase.sbml_R_rxn01507_c0)
   H2O + dAMP -> Phosphate + Deoxyadenosine  (cytosol_0)
   Note: PROTEIN_ASSOCIATION:(I3M17.fsa_assembly.RAST.CDS.1838 or (I3M17.fsa_assembly.RAST.CDS.2837 or I3M17.fsa_assembly.RAST.CDS.4344))

2000. Acetoacetate CoA ligase AMP forming (I3M17_Kbase.sbml_R_rxn00988_c0)
   CoA + ATP + Acetoacetate -> PPi + H plus + AMP + Acetoacetyl CoA  (cytosol_0)
   Note: PROTEIN_ASSOCIATION:I3M17.fsa_assembly.RAST.CDS.1961

2001. ATP pantothenate 4 phosphotransferase (I3M17_Kbase.sbml_R_rxn12510_c0)
   ATP + PAN -> H plus + ADP + 4 phosphopantothenate  (cytosol_0)
   Note: PROTEIN_ASSOCIATION:(I3M17.fsa_assembly.RAST.CDS.2499 or I3M17.fsa_assembly.RAST.CDS.2251)

2002. DLACTDEHYDROGFAD RXNcmetaexpCPD 9956 (I3M17_Kbase.sbml_R_rxn08783_c0)
   Ubiquinone 8 + D Lactate -> Ubiquinol 8 + Pyruvate  (cytosol_0)
   Note: PROTEIN_ASSOCIATION:I3M17.fsa_assembly.RAST.CDS.2653

2003. 10 Formyltetrahydrofolate amidohydrolase (I3M17_Kbase.sbml_R_rxn00691_c0)
   H2O + 10 Formyltetrahydrofolate -> H plus + Formate + Tetrahydrofolate  (cytosol_0)
   Note: PROTEIN_ASSOCIATION:I3M17.fsa_assembly.RAST.CDS.2227

2004. UDP N acetylmuramoyl L alanyl D glutamyl L lysine alanyl D alanine (I3M17_Kbase.sbml_R_rxn03141_c0)
   ATP + Ala + UDP N acetylmuramoyl L alanyl gamma D glutamyl L lysine -> H plus + ADP + Phosphate + UDPMurAcoyl L Ala D gamma Glu L Lys D Ala D Ala  (cytosol_0)
   Note: PROTEIN_ASSOCIATION:(I3M17.fsa_assembly.RAST.CDS.5288 or I3M17.fsa_assembly.RAST.CDS.2561)

2005. 2 4 63 5 Pentahydroxycyclohexanone hydro lyase (I3M17_Kbase.sbml_R_rxn02007_c0)
   2 Inosose -> H2O + DKDI  (cytosol_0)
   Note: PROTEIN_ASSOCIATION:I3M17.fsa_assembly.RAST.CDS.1897

2006. acyl coenzyme A ligase (I3M17_Kbase.sbml_R_rxn09449_c0)
   CoA + ATP + ocdca -> PPi + H plus + AMP + strcoa  (cytosol_0)
   Note: PROTEIN_ASSOCIATION:I3M17.fsa_assembly.RAST.CDS.1961

2007. D erythro 1 Imidazol 4 ylglycerol 3 phosphate hydro lyase (I3M17_Kbase.sbml_R_rxn02473_c0)
   D erythro imidazol glycerol phosphate -> H2O + imidazole acetol phosphate  (cytosol_0)
   Note: PROTEIN_ASSOCIATION:I3M17.fsa_assembly.RAST.CDS.1404

2008. Pyridoxine 5 phosphate oxygen oxidoreductase (I3M17_Kbase.sbml_R_rxn00209_c0)
   Pyridoxine phosphate + O2 -> Pyridoxal phosphate + H2O2  (cytosol_0)
   Note: PROTEIN_ASSOCIATION:(I3M17.fsa_assembly.RAST.CDS.2425 or I3M17.fsa_assembly.RAST.CDS.1583)

2009. 3 deoxy D manno octulosonic acid transferase III LPS core biosynthesis (I3M17_Kbase.sbml_R_rxn08954_c0)
   CMP KDO + phospho heptosyl phospho heptosyl heptosyl kdo2 lipidA -> H plus + CMP + kdo phospho heptosyl phospho heptosyl heptosyl kdo2 lipidA  (cytosol_0)
   Note: PROTEIN_ASSOCIATION:Unknown

2010. LPS heptose kinase II LPS core synthesis (I3M17_Kbase.sbml_R_rxn08709_c0)
   ATP + heptosyl phospho heptosyl heptosyl kdo2 lipidA -> H plus + ADP + phospho heptosyl phospho heptosyl heptosyl kdo2 lipidA  (cytosol_0)
   Note: PROTEIN_ASSOCIATION:Unknown

2011. CoA apo acyl carrier protein pantetheinephosphotransferase (I3M17_Kbase.sbml_R_rxn06023_c0)
   CoA + apo ACP -> ACP + Adenosine 3 5 bisphosphate  (cytosol_0)
   Note: PROTEIN_ASSOCIATION:Unknown

2012. heptosyltransferase III LPS core synthesis (I3M17_Kbase.sbml_R_rxn08712_c0)
   ADP L glycero D manno heptose + phospho heptosyl heptosyl kdo2 lipidA -> ADP + heptosyl phospho heptosyl heptosyl kdo2 lipidA  (cytosol_0)
   Note: PROTEIN_ASSOCIATION:Unknown